One subsystem of EX_glc__D_e10.0-EX_gthrd_e16.67Context_Model (extrevaro/e-merlin), a genome-scale metabolic model of Escherichia coli str. K-12 substr. MG1655: 270 reactions and 7 genes (part 1 of 2).
The model file names no subsystems; reactions are grouped by the subsystem or pathway that their identifiers have in BiGG, VMH, KEGG or MetaCyc, so a group may be only a fragment of its pathway.

- (R)-Propane-1,2-diol [extracellular space] <-> (R)-Propane-1,2-diol [periplasm]. (R)-Propane-1,2-diol transport via diffusion (extracellular to periplasm), encoded by phoE or ompF or ompN or ompC.
- (S)-Propane-1,2-diol [extracellular space] <-> (S)-Propane-1,2-diol [periplasm]. (S)-Propane-1,2-diol transport via diffusion (extracellular to periplasm), encoded by phoE or ompF or ompN or ompC.
- 2',3'-Cyclic AMP [extracellular space] <-> 2',3'-Cyclic AMP [periplasm]. 23cAMP transport via diffusion (extracellular to periplasm), encoded by phoE or ompF or ompN or ompC.
- 2',3'-Cyclic CMP [extracellular space] <-> 2',3'-Cyclic CMP [periplasm]. 23cCMP transport via diffusion (extracellular to periplasm), encoded by phoE or ompF or ompN or ompC.
- 2',3'-Cyclic GMP [extracellular space] <-> 2',3'-Cyclic GMP [periplasm]. 23cGMP transport via diffusion (extracellular to periplasm), encoded by phoE or ompF or ompN or ompC.
- 2',3'-Cyclic UMP [extracellular space] <-> 2',3'-Cyclic UMP [periplasm]. 23cUMP transport via diffusion (extracellular to periplasm), encoded by phoE or ompF or ompN or ompC.
- 2,3-diaminopropionate [extracellular space] <-> 2,3-diaminopropionate [periplasm]. 2,3-diaminopropionate transport via diffusion, encoded by phoE or ompF or ompN or ompC.
- Meso-2,6-Diaminoheptanedioate [extracellular space] <-> Meso-2,6-Diaminoheptanedioate [periplasm]. Meso-2,6-Diaminoheptanedioate transport via diffusion (extracellular to periplasm), encoded by phoE or ompF or ompN or ompC.
- 3,4-Dihydroxyphenylacetaldehyde [extracellular space] <-> 3,4-Dihydroxyphenylacetaldehyde [periplasm]. Dihydroxyphenylacetaldehyde transport via diffusion (extracellular to periplasm), encoded by phoE or ompF or ompN or ompC.
- 3 AMP C10H12N5O7P [extracellular space] <-> 3 AMP C10H12N5O7P [periplasm]. 3AMP transport via diffusion (extracellular to periplasm), encoded by phoE or ompF or ompN or ompC.
- 3 CMP C9H12N3O8P [extracellular space] <-> 3 CMP C9H12N3O8P [periplasm]. 3CMP transport via diffusion (extracellular to periplasm), encoded by phoE or ompF or ompN or ompC.
- Guanosine 3 phosphate C10H12N5O8P [extracellular space] <-> Guanosine 3 phosphate C10H12N5O8P [periplasm]. 3GMP transport via diffusion (extracellular to periplasm), encoded by phoE or ompF or ompN or ompC.
- 5-Methylthio-D-ribose [extracellular space] <-> 5-Methylthio-D-ribose [periplasm]. 5-Methylthio-D-ribose transport via proton diffusion (extracellular to periplasm), encoded by phoE or ompF or ompN or ompC.
- 4-Aminobutanoate [extracellular space] <-> 4-Aminobutanoate [periplasm]. 4-aminobutyrate transport via diffusion (extracellular to periplasm), encoded by phoE or ompF or ompN or ompC.
- 3-Hydroxypropanoate [extracellular space] <-> 3-Hydroxypropanoate [periplasm]. 3-hydroxypropionate transport via diffusion (extracellular to periplasm), encoded by phoE or ompF or ompN or ompC.
- Acetoacetate [extracellular space] <-> Acetoacetate [periplasm]. Acetoacetate transport via diffusion (extracellular to periplasm), encoded by phoE or ompF or ompN or ompC.
- Acetaldehyde [extracellular space] <-> Acetaldehyde [periplasm]. Acetaldehyde transport via diffusion (extracellular to periplasm), encoded by phoE or ompF or ompN or ompC.
- N-Acetyl-D-galactosamine 1-phosphate [extracellular space] <-> N-Acetyl-D-galactosamine 1-phosphate [periplasm]. N-acetyl-D-galactosamine 1-phosphate transport via diffusion (extracellular to periplasm), encoded by phoE or ompF or ompN or ompC.
- N-Acetyl-D-galactosamine [extracellular space] <-> N-Acetyl-D-galactosamine [periplasm]. N-acetyl-D-galactosamine transport via diffusion (extracellular to periplasm), encoded by phoE or ompF or ompN or ompC.
- N-Acetyl-D-glucosamine 1-phosphate [extracellular space] <-> N-Acetyl-D-glucosamine 1-phosphate [periplasm]. N-acetyl-D-glucosamine 1-phosphate transport via diffusion (extracellular to periplasm), encoded by phoE or ompF or ompN or ompC.
- N-Acetyl-D-glucosamine [extracellular space] <-> N-Acetyl-D-glucosamine [periplasm]. N-Acetyl-D-glucosamine transport via diffusion (extracellular to periplasm), encoded by phoE or ompF or ompN or ompC.
- N-Acetyl-D-mannosamine [extracellular space] <-> N-Acetyl-D-mannosamine [periplasm]. N-acetyl-D-mannosamine transport via diffusion (extracellular to periplasm), encoded by phoE or ompF or ompN or ompC.
- N-Acetylmuramate [extracellular space] -> N-Acetylmuramate [periplasm]. N-acetylmuramate transport via diffusion (extracellular to periplasm), encoded by phoE or ompF or ompN or ompC.
- L-alanine-D-glutamate-meso-2,6-diaminoheptanedioate [extracellular space] <-> L-alanine-D-glutamate-meso-2,6-diaminoheptanedioate [periplasm]. LalaDgluMdap (tripeptide) transport via diffusion (extracellular to periplasm), encoded by phoE or ompF or ompN or ompC.
- 3 UMP C9H11N2O9P [extracellular space] <-> 3 UMP C9H11N2O9P [periplasm]. 3UMP transport via diffusion (extracellular to periplasm), encoded by phoE or ompF or ompN or ompC.
- 4-Hydroxyphenylacetaldehyde [extracellular space] <-> 4-Hydroxyphenylacetaldehyde [periplasm]. 4-hydroxyphenylacetaldehyde transport via diffusion (extracellular to periplasm), encoded by phoE or ompF or ompN or ompC.
- L-alanine-D-glutamate-meso-2,6-diaminoheptanedioate-D-alanine [extracellular space] <-> L-alanine-D-glutamate-meso-2,6-diaminoheptanedioate-D-alanine [periplasm]. LalaDgluMdapDala (pentapeptide) transport via diffusion (extracellular to periplasm), encoded by phoE or ompF or ompN or ompC.
- 5-Dehydro-D-gluconate [extracellular space] <-> 5-Dehydro-D-gluconate [periplasm]. 5-Dehydro-D-gluconate transport via diffusion (extracellular to periplasm), encoded by phoE or ompF or ompN or ompC.
- Agmatine [extracellular space] <-> Agmatine [periplasm]. Agmatine transport via diffusion (extracellular to periplasm), encoded by phoE or ompF or ompN or ompC.
- O-Acetyl-L-serine [extracellular space] <-> O-Acetyl-L-serine [periplasm]. O-Acetyl-L-serine transport via diffusion (extracellular to periplasm), encoded by phoE or ompF or ompN or ompC.
- Acetate [extracellular space] <-> Acetate [periplasm]. Acetate transport via diffusion (extracellular to periplasm), encoded by phoE or ompF or ompN or ompC.
- 2-Oxoglutarate [extracellular space] <-> 2-Oxoglutarate [periplasm]. Alpha-ketoglutarate transport via diffusion (extracellular to periplasm), encoded by phoE or ompF or ompN or ompC.
- Adenine [extracellular space] <-> Adenine [periplasm]. Adenine transport via diffusion (extracellular to periplasm), encoded by phoE or ompF or ompN or ompC.
- D-Alanyl-D-alanine [extracellular space] <-> D-Alanyl-D-alanine [periplasm]. D-alanyl-D-alanine (DalaDala) transport via diffusion (extracellular to periplasm), encoded by phoE or ompF or ompN or ompC.
- L-Alanine [extracellular space] <-> L-Alanine [periplasm]. L-alanine transport via diffusion (extracellular to periplasm), encoded by phoE or ompF or ompN or ompC.
- Allantoin [extracellular space] <-> Allantoin [periplasm]. Allantoin transport via diffusion (extracellular to periplasm), encoded by phoE or ompF or ompN or ompC.
- D-Allose [extracellular space] <-> D-Allose [periplasm]. Allose transport via diffusion (extracellular to periplasm), encoded by phoE or ompF or ompN or ompC.
- L-Ascorbate [extracellular space] <-> L-Ascorbate [periplasm]. L-ascorbate transport via diffusion (extracellular to periplasm), encoded by phoE or ompF or ompN or ompC.
- L-Asparagine [extracellular space] <-> L-Asparagine [periplasm]. L-asparagine transport via diffusion (extracellular to periplasm), encoded by phoE or ompF or ompN or ompC.
- Arsenite [extracellular space] <-> Arsenite [periplasm]. Arsenite transport via diffusion (extracellular to periplasm), encoded by phoE or ompF or ompN or ompC.
- AMP C10H12N5O7P [extracellular space] <-> AMP C10H12N5O7P [periplasm]. AMP transport via diffusion (extracellular to periplasm), encoded by phoE or ompF or ompN or ompC.
- N-Acetyl-D-glucosamine(anhydrous)N-Acetylmuramic acid [extracellular space] <-> N-Acetyl-D-glucosamine(anhydrous)N-Acetylmuramic acid [periplasm]. GlcNAc-anhMurNAc transport via diffusion (extracellular to periplasm), encoded by phoE or ompF or ompN or ompC.
- L-Aspartate [extracellular space] <-> L-Aspartate [periplasm]. L-aspartate transport via diffusion (extracellular to periplasm), encoded by phoE or ompF or ompN or ompC.
- Cadmium [extracellular space] <-> Cadmium [periplasm]. Cadmium (Cd+2) transport via diffusion (extracellular to periplasm), encoded by phoE or ompF or ompN or ompC.
- Beta-Alanine [extracellular space] <-> Beta-Alanine [periplasm]. Beta-alanine transport via diffusion (extracellular to periplasm), encoded by phoE or ompF or ompN or ompC.
- Biotin [extracellular space] <-> Biotin [periplasm]. Biotin transport via diffusion (extracellular to periplasm), encoded by phoE or ompF or ompN or ompC.
- Butanesulfonate [extracellular space] <-> Butanesulfonate [periplasm]. Butanesulfonate transport via diffusion (extracellular to periplasm), encoded by phoE or ompF or ompN or ompC.
- Cys Gly C5H10N2O3S [extracellular space] <-> Cys Gly C5H10N2O3S [periplasm]. L-Cysteinylglycine transport via diffusion (extracellular to periplasm), encoded by phoE or ompF or ompN or ompC.
- Choline C5H14NO [extracellular space] <-> Choline C5H14NO [periplasm]. Choline transport via diffusion (extracellular to periplasm), encoded by phoE or ompF or ompN or ompC.
- Butyrate (n-C4:0) [extracellular space] <-> Butyrate (n-C4:0) [periplasm]. Butyrate transport via diffusion (extracellular to periplasm), encoded by phoE or ompF or ompN or ompC.
- Calcium [extracellular space] <-> Calcium [periplasm]. Calcium (Ca+2) transport via diffusion (extracellular to periplasm) (EC 3.6.3.8), encoded by phoE or ompF or ompN or ompC.
- N,N'-diacetylchitobiose [extracellular space] <-> N,N'-diacetylchitobiose [periplasm]. Chitobiose transport via diffusion (extracellular to periplasm), encoded by phoE or ompF or ompN or ompC.
- Citrate [extracellular space] <-> Citrate [periplasm]. Citrate transport via diffusion (extracellular to periplasm), encoded by phoE or ompF or ompN or ompC.
- Chloride [extracellular space] <-> Chloride [periplasm]. Chloride (Cl-1) transport via diffusion (extracellular to periplasm), encoded by phoE or ompF or ompN or ompC.
- CMP C9H12N3O8P [extracellular space] <-> CMP C9H12N3O8P [periplasm]. CMP transport via diffusion (extracellular to periplasm), encoded by phoE or ompF or ompN or ompC.
- Chloramphenicol [extracellular space] <-> Chloramphenicol [periplasm]. Chloramphenicol transport via diffusion (extracellular to periplasm), encoded by phoE or ompF or ompN or ompC.
- CO2 [extracellular space] <-> CO2 [periplasm]. CO2 transport via diffusion (extracellular to periplasm), encoded by phoE or ompF or ompN or ompC.
- Co2+ [extracellular space] <-> Co2+ [periplasm]. Cobalt (Co+2) transport via diffusion (extracellular to periplasm), encoded by phoE or ompF or ompN or ompC.
- Hydrogen cyanide [extracellular space] <-> Hydrogen cyanide [periplasm]. Cyanide transport via diffusion (extracellular to periplasm), encoded by phoE or ompF or ompN or ompC.
- Cyanate [extracellular space] <-> Cyanate [periplasm]. Cyanate transport via diffusion (extracellular to periplasm), encoded by phoE or ompF or ompN or ompC.
- D-Cysteine [extracellular space] <-> D-Cysteine [periplasm]. D-cysteine transport via diffusion (extracellular to periplasm), encoded by phoE or ompF or ompN or ompC.
- L-Cysteine [extracellular space] <-> L-Cysteine [periplasm]. L-cysteine transport via diffusion (extracellular to periplasm), encoded by phoE or ompF or ompN or ompC.
- D-Carnitine [extracellular space] <-> D-Carnitine [periplasm]. D-carnitine transport via diffusion (extracellular to periplasm), encoded by phoE or ompF or ompN or ompC.
- L-Carnitine [extracellular space] <-> L-Carnitine [periplasm]. L-carnitine transport via diffusion (extracellular to periplasm), encoded by phoE or ompF or ompN or ompC.
- Cytidine [extracellular space] <-> Cytidine [periplasm]. Cytidine transport via diffusion (extracellular to periplasm), encoded by phoE or ompF or ompN or ompC.
- Cytosine [extracellular space] <-> Cytosine [periplasm]. Cytosine transport via diffusion (extracellular to periplasm), encoded by phoE or ompF or ompN or ompC.
- D-Lactate [extracellular space] <-> D-Lactate [periplasm]. D-lactate transport via diffusion (extracellular to periplasm), encoded by phoE or ompF or ompN or ompC.
- Copper [extracellular space] <-> Copper [periplasm]. Copper (Cu+2) transport via diffusion (extracellular to periplasm), encoded by phoE or ompF or ompN or ompC.
- Cu+ [extracellular space] <-> Cu+ [periplasm]. Copper (Cu+1) transport via diffusion (extracellular to periplasm), encoded by phoE or ompF or ompN or ompC.
- D-Alanine [extracellular space] <-> D-Alanine [periplasm]. D-Alanine transport via diffusion (extracellular to periplasm), encoded by phoE or ompF or ompN or ompC.
- DAMP C10H12N5O6P [extracellular space] <-> DAMP C10H12N5O6P [periplasm]. DAMP transport via diffusion (extracellular to periplasm), encoded by phoE or ompF or ompN or ompC.
- 2-Dehydro-3-deoxy-D-gluconate [extracellular space] <-> 2-Dehydro-3-deoxy-D-gluconate [periplasm]. 2-dehydro-3-deoxy-D-gluconate transport via diffusion (extracellular to periplasm), encoded by phoE or ompF or ompN or ompC.
- 1,5-Diaminopentane [extracellular space] <-> 1,5-Diaminopentane [periplasm]. 1,5-Diaminopentane transport via diffusion (extracellular to periplasm), encoded by phoE or ompF or ompN or ompC.
- DGMP C10H12N5O7P [extracellular space] <-> DGMP C10H12N5O7P [periplasm]. DGMP transport via diffusion (extracellular to periplasm), encoded by phoE or ompF or ompN or ompC.
- Deoxyguanosine [extracellular space] <-> Deoxyguanosine [periplasm]. Deoxyguanosine transport via diffusion (extracellular to periplasm), encoded by phoE or ompF or ompN or ompC.
- Arbutin C12H16O7 [extracellular space] -> Arbutin C12H16O7 [periplasm]. Arbutin transport via diffusion (extracellular to periplasm), encoded by phoE or ompF or ompN or ompC.
- Decanoate (n-C10:0) [extracellular space] <-> Decanoate (n-C10:0) [periplasm]. Decanoate transport via diffusion (extracellular to periplasm), encoded by phoE or ompF or ompN or ompC.
- Dihydroxyacetone [extracellular space] <-> Dihydroxyacetone [periplasm]. Dihydroxyacetone transport via diffusion (extracellular to periplasm), encoded by phoE or ompF or ompN or ompC.
- DCMP C9H12N3O7P [extracellular space] <-> DCMP C9H12N3O7P [periplasm]. DCMP transport via diffusion (extracellular to periplasm), encoded by phoE or ompF or ompN or ompC.
- L-Arabinose [extracellular space] <-> L-Arabinose [periplasm]. L-arabinose transport via diffusion (extracellular to periplasm), encoded by phoE or ompF or ompN or ompC.
- Dopamine [extracellular space] <-> Dopamine [periplasm]. Dopamine transport via diffusion (extracellular to periplasm), encoded by phoE or ompF or ompN or ompC.
- Doxorubicin [extracellular space] <-> Doxorubicin [periplasm]. Doxorubicin transport via diffusion (extracellular to periplasm), encoded by phoE or ompF or ompN or ompC.
- D-Serine [extracellular space] <-> D-Serine [periplasm]. D-serine transport via diffusion (extracellular to periplasm), encoded by phoE or ompF or ompN or ompC.
- DIMP C10H12N4O7P [extracellular space] <-> DIMP C10H12N4O7P [periplasm]. DIMP transport via diffusion (extracellular to periplasm), encoded by phoE or ompF or ompN or ompC.
- Deoxyinosine [extracellular space] <-> Deoxyinosine [periplasm]. Deoxyinosine transport via diffusion (extracellular to periplasm), encoded by phoE or ompF or ompN or ompC.
- DTMP C10H13N2O8P [extracellular space] <-> DTMP C10H13N2O8P [periplasm]. DTMP transport via diffusion (extracellular to periplasm), encoded by phoE or ompF or ompN or ompC.
- DUMP C9H11N2O8P [extracellular space] <-> DUMP C9H11N2O8P [periplasm]. DUMP transport via diffusion (extracellular to periplasm), encoded by phoE or ompF or ompN or ompC.
- L-Arginine [extracellular space] <-> L-Arginine [periplasm]. L-arginine transport via diffusion (extracellular to periplasm), encoded by phoE or ompF or ompN or ompC.
- Dimethyl sulfoxide [extracellular space] <-> Dimethyl sulfoxide [periplasm]. Dimethyl sulfoxide transport via diffusion (extracellular to periplasm), encoded by phoE or ompF or ompN or ompC.
- Dimethyl sulfide [extracellular space] <-> Dimethyl sulfide [periplasm]. Dimethyl sulfide transport via diffusion (extracellular to periplasm), encoded by phoE or ompF or ompN or ompC.
- Ethanolamine [extracellular space] <-> Ethanolamine [periplasm]. Ethanolamine transport via diffusion (extracellular), encoded by phoE or ompF or ompN or ompC.
- Ethanesulfonate [extracellular space] <-> Ethanesulfonate [periplasm]. Ethanesulfonate transport via diffusion (extracellular to periplasm), encoded by phoE or ompF or ompN or ompC.
- Ethanol [extracellular space] <-> Ethanol [periplasm]. Ethanol transport via diffusion (extracellular to periplasm), encoded by phoE or ompF or ompN or ompC.
- D-Fructose 6-phosphate [extracellular space] <-> D-Fructose 6-phosphate [periplasm]. Fructose 6-phosphate transport via diffusion (extracellular to periplasm), encoded by phoE or ompF or ompN or ompC.
- Formate [extracellular space] <-> Formate [periplasm]. Formate transport via diffusion (extracellular to periplasm), encoded by phoE or ompF or ompN or ompC.
- Fructoselysine [extracellular space] <-> Fructoselysine [periplasm]. Fructoselysine transporter via diffusion (extracellular), encoded by phoE or ompF or ompN or ompC.
- D-Fructuronate [extracellular space] <-> D-Fructuronate [periplasm]. D-fructuronate transport via diffusion (extracellular), encoded by phoE or ompF or ompN or ompC.
- D-Fructose [extracellular space] <-> D-Fructose [periplasm]. D-fructose transport via diffusion (extracellular to periplasm), encoded by phoE or ompF or ompN or ompC.
- L-Fucose [extracellular space] <-> L-Fucose [periplasm]. L-fucose transport via diffusion (extracellular to periplasm), encoded by phoE or ompF or ompN or ompC.
- Fumarate [extracellular space] <-> Fumarate [periplasm]. Fumarate transport via diffusion (extracellular to periplasm), encoded by phoE or ompF or ompN or ompC.
- Fusidic acid [extracellular space] <-> Fusidic acid [periplasm]. Fusidic acid transport via diffusion (extracellular to periplasm), encoded by phoE or ompF or ompN or ompC.
- D-Glucose 1-phosphate [extracellular space] <-> D-Glucose 1-phosphate [periplasm]. D-glucose 1-phosphate transport via diffusion, encoded by phoE or ompF or ompN or ompC.
- Formaldehyde [extracellular space] <-> Formaldehyde [periplasm]. Formaldehyde transport via diffusion (extracellular to periplasm), encoded by phoE or ompF or ompN or ompC.
- Sn-Glycero-3-phosphocholine [extracellular space] <-> Sn-Glycero-3-phosphocholine [periplasm]. Glycero-3-phosphocholine transport via diffusion (extracellular to periplasm), encoded by phoE or ompF or ompN or ompC.
- Sn-Glycero-3-phosphoethanolamine [extracellular space] <-> Sn-Glycero-3-phosphoethanolamine [periplasm]. Glycero-3-phosphoethanolamine transport via diffusion (extracellular to periplasm), encoded by phoE or ompF or ompN or ompC.
- Glycerophosphoglycerol [extracellular space] <-> Glycerophosphoglycerol [periplasm]. Glycerophoglycerol transport via diffusion (extracellular to periplasm), encoded by phoE or ompF or ompN or ompC.
- Sn-Glycero-3-phospho-1-inositol [extracellular space] <-> Sn-Glycero-3-phospho-1-inositol [periplasm]. Glycero-3-phospho-1-inositol transport via diffusion (extracellular to periplasm), encoded by phoE or ompF or ompN or ompC.
- Glycerophosphoserine [extracellular space] <-> Glycerophosphoserine [periplasm]. Glycerophosphserine transport via diffusion (extracellular to periplasm), encoded by phoE or ompF or ompN or ompC.
- Fe2+ [extracellular space] <-> Fe2+ [periplasm]. Iron (II) transport via diffusion (extracellular to periplasm), encoded by phoE or ompF or ompN or ompC.
- D-Glucose 6-phosphate [extracellular space] <-> D-Glucose 6-phosphate [periplasm]. Glucose 6-phosphate transport via diffusion (extracellular to periplasm), encoded by phoE or ompF or ompN or ompC.
- Alpha-D-Galactose 1-phosphate [extracellular space] <-> Alpha-D-Galactose 1-phosphate [periplasm]. D-galactose 1-phosphate transport via diffusion (extracellular to periplasm), encoded by phoE or ompF or ompN or ompC.
- Beta D-Galactose [extracellular space] <-> Beta D-Galactose [periplasm]. Beta D-galactose transport via diffusion (extracellular to periplasm), encoded by phoE or ompF or ompN or ompC.
- D-Gluconate [extracellular space] <-> D-Gluconate [periplasm]. D-gluconate transport via diffusion (extracellular to periplasm), encoded by phoE or ompF or ompN or ompC.
- L-Galactonate [extracellular space] <-> L-Galactonate [periplasm]. L-galactonate transport via diffusion (extracellular to periplasm), encoded by phoE or ompF or ompN or ompC.
- D-Galactonate [extracellular space] <-> D-Galactonate [periplasm]. D-galactonate transport via diffusion (extracellular to periplasm), encoded by phoE or ompF or ompN or ompC.
- D-Galactarate [extracellular space] <-> D-Galactarate [periplasm]. D-galactarte transport via diffusion (extracellular to periplasm), encoded by phoE or ompF or ompN or ompC.
- D-Glucarate [extracellular space] <-> D-Glucarate [periplasm]. D-glucarate transport via diffusion (extracellular to periplasm), encoded by phoE or ompF or ompN or ompC.
- D-Glucuronate 1-phosphate [extracellular space] <-> D-Glucuronate 1-phosphate [periplasm]. D-glucuronate 1-phosphate transport via diffusion (extracellular to periplasm), encoded by phoE or ompF or ompN or ompC.
- Galactitol [extracellular space] <-> Galactitol [periplasm]. Galactitol transport via diffusion (extracellular to periplasm), encoded by phoE or ompF or ompN or ompC.
- D-Glucuronate [extracellular space] <-> D-Glucuronate [periplasm]. D-glucuronat transport via diffusion (extracellular to periplasm), encoded by phoE or ompF or ompN or ompC.
- D-Galacturonate [extracellular space] <-> D-Galacturonate [periplasm]. D-galacturonate transport via diffusion (extracellular to periplasm), encoded by phoE or ompF or ompN or ompC.
- D-Glucose [extracellular space] <-> D-Glucose [periplasm]. Glucose transport via diffusion (extracellular to periplasm), encoded by phoE or ompF or ompN or ompC.
- L-Glutamine [extracellular space] <-> L-Glutamine [periplasm]. L-glutamine transport via diffusion (extracellular to periplasm), encoded by phoE or ompF or ompN or ompC.
- D-Galactose [extracellular space] <-> D-Galactose [periplasm]. D-galactose transport via diffusion (extracellular to periplasm), encoded by phoE or ompF or ompN or ompC.
- D-Glucosamine 6-phosphate [extracellular space] <-> D-Glucosamine 6-phosphate [periplasm]. D-glucosamine 6-phosphate transport via diffusion (extracellular to periplasm), encoded by phoE or ompF or ompN or ompC.
- D-Glucosamine [extracellular space] <-> D-Glucosamine [periplasm]. D-glucosamine transport via diffusion (extracellular to periplasm), encoded by phoE or ompF or ompN or ompC.
- Gamma-butyrobetaine [extracellular space] <-> Gamma-butyrobetaine [periplasm]. Gamma-butyrobetaine transport via diffusion (extracellular to periplasm), encoded by phoE or ompF or ompN or ompC.
- L-Glutamate [extracellular space] <-> L-Glutamate [periplasm]. L-glutamate transport via diffusion (extracellular to periplasm), encoded by phoE or ompF or ompN or ompC.
- D-Glyceraldehyde [extracellular space] <-> D-Glyceraldehyde [periplasm]. Glyceraldehyde transport via diffusion (extracellular to periplasm), encoded by phoE or ompF or ompN or ompC.
- GDP C10H12N5O11P2 [extracellular space] <-> GDP C10H12N5O11P2 [periplasm]. GDP transport via diffusion (extracellular to periplasm), encoded by phoE or ompF or ompN or ompC.
- Iron (Fe3+) [extracellular space] <-> Iron (Fe3+) [periplasm]. Iron (III) transport via diffusion (extracellular to periplasm), encoded by phoE or ompF or ompN or ompC.
- Glycine betaine [extracellular space] <-> Glycine betaine [periplasm]. Glycine betaine transport via diffusion (extracellular to periplasm), encoded by phoE or ompF or ompN or ompC.

Subsystem: Transport, Outer Membrane Porin